Glyoxylate and dicarboxylate metabolism in an organism or community that the file does not name
Subsystem of SRR9205717.asm1 (Gibbons-Lab/2021_microbiome_course_data), a genome-scale metabolic model of an organism or community that the file does not name. It holds 3 reactions and 5 genes.
The model file names no subsystems; reactions are grouped by the subsystem or pathway that their identifiers have in BiGG, VMH, KEGG or MetaCyc, so a group may be only a fragment of its pathway.

1. 2-dehydro-3-deoxy-phosphogluconate aldolase (DDPGA), EC 4.1.3.16, 4.1.3.42
   4 Hydroxy 2 oxoglutarate <-> Glyoxylate + Pyruvate  (cytosol)
   Genes: k141_130_39
   Rhea 18169, 18170; KEGG R00470; MetaNetX MNXR97219

2. Glyoxylate oxidase (GLXO1)
   Glyoxylate + H2O + NAD+ -> 2 H+ + NADH + Oxalate  (cytosol)
   Genes: k141_95_82
   MetaNetX MNXR100304

3. (3R)-3-Hydroxybutanoyl-CoA hydro-lyase (HBCHLR), EC 4.2.1.55
   (R)-3-Hydroxybutyryl-CoA <-> Crotonoyl-CoA + H2O  (cytosol)
   Genes: k141_104_39 or k141_13_64 or k141_40_143
   MetaNetX MNXR94890